Fructose and mannose metabolism in Ligilactobacillus ruminis DSM 20403 = NBRC 102161
Subsystem of Lactobacillus ruminis DSM 20403 = NBRC 102161 (Tjmoutinho/Lactobacillus), a genome-scale metabolic model of Ligilactobacillus ruminis DSM 20403 = NBRC 102161. It holds 7 reactions and 7 genes.
The model file names no subsystems; reactions are grouped by the subsystem or pathway that their identifiers have in BiGG, VMH, KEGG or MetaCyc, so a group may be only a fragment of its pathway.

reaction | equation | compartment | EC | gene rule | PMID
ATP:6-deoxy-L-galactose 1-phosphotransferase | ATP + L-Fucose <=> ADP + H+ + L-Fucose 1-phosphate | cytosol | 2.7.1.52 | 1423798_._5_._peg_._1694 | -
ATP:D-fructose 1-phosphotransferase | ATP + D-Fructose <=> ADP + H+ + D-fructose-1-phosphate | cytosol | 2.7.1.3 | 1423798_._5_._peg_._2189 | -
ATP:D-fructose-1-phosphate 6-phosphotransferase | ATP + D-fructose-1-phosphate <=> ADP + H+ + D-fructose-1,6-bisphosphate | cytosol | 2.7.1.56 | 1423798_._5_._peg_._1694 or 1423798_._5_._peg_._1927 | -
D-Fructose 1-phosphate D-glyceraldehyde-3-phosphate-lyase | D-fructose-1-phosphate <=> Glycerone-phosphate + D-Glyceraldehyde | cytosol | 4.1.2.13 | 1423798_._5_._peg_._971 | -
L-Rhamnulose-1-phosphate lactaldehyde-lyase | L-Rhamnulose 1-phosphate <=> Glycerone-phosphate + L-Lactaldehyde | cytosol | 4.1.2.19 | 1423798_._5_._peg_._1552 | -
ATP:D-glyceraldehyde 3-phosphotransferase | ATP + D-Glyceraldehyde <=> ADP + H+ + Glyceraldehyde3-phosphate | cytosol | 2.7.1.28 | 1423798_._5_._peg_._2128 | -
D-Mannose 6-phosphate 1,6-phosphomutase | D-mannose-6-phosphate <=> D-Mannose1-phosphate | cytosol | 5.4.2.8 | 1423798_._5_._peg_._2069 | -